Reactions with no subsystem in Clostridium sp. CAG:594 (part 2 of 2)
Subsystem of 1262826.0 (lanl/friendlyNets), a genome-scale metabolic model of Clostridium sp. CAG:594. It holds 212 reactions and 116 genes.

reaction | equation | compartment | EC | gene rule | PMID
Lysophospholipase L1 (2-acylglycerophosphoethanolamine, n-C14:1) (periplasm) | 1-Acyl-sn-glycero-3-phosphoethanolamine tetradec-7-enoyl + H2O <-> H+ + Glycerophosphoethanolamine + tetradecenoate | cytosol | 3.1.1.5 | CDA80192.1 | -
diacylglycerol kinase (n-C14:1) | 1,2-Diacyl-sn-glycerol ditetradec-7-enoyl + ATP -> 1,2-ditetradec-7-enoyl-sn-glycerol 3-phosphate + ADP | cytosol | 2.7.1.107 | CDA80525.1 | -
CDP-diacylglycerol synthetase (n-C14:1) | CTP + 1,2-ditetradec-7-enoyl-sn-glycerol 3-phosphate -> CDP-1,2-ditetradec-7-enoylglycerol + PPi + H+ | cytosol | 2.7.7.41 | CDA80537.1 | -
anteisoheptadecanoyl-Diacylglycerol kinase | 1,2-Dianteisoheptadecanoyl-sn-glycerol + ATP <-> 1,2-dianteisoheptadecanoyl-sn-glycerol 3-phosphate + ADP | cytosol | 2.7.1.107 | CDA80525.1 | -
anteisoheptadecanoyl-phosphatidate cytidylyltransferase | CTP + 1,2-dianteisoheptadecanoyl-sn-glycerol 3-phosphate -> PPi + H+ + CDP-1,2-dianteisoheptadecanoylglycerol | cytosol | 2.7.7.41 | CDA80537.1 | -
13-methyl-3-oxo-tetra-decanoyl-ACP:NADP+ oxidoreductase | NADPH + 13-methyl-3-oxo-tetra-decanoyl-ACP + H+ <-> NADP + 13-methyl-3-hydroxy-tetra-decanoyl-ACP | cytosol | 1.1.1.0 | CDA80557.1 | -
8-methyl-3-oxo-nonanoyl-ACP:NADP+ oxidoreductase | 8-methyl-3-oxo-nonanoyl-ACP + NADPH + H+ <-> 8-methyl-3-hydroxy-nonanoyl-ACP + NADP | cytosol | 1.1.1.0 | CDA80557.1 | -
NAD kinase (dTTP) | TTP + NAD -> dTDP + NADP + H+ | cytosol | 2.7.1.23 | CDA79945.1 | -
palmitoyl-lipoteichoic acid synthesis (n=24), linked, N-acetylglucosamine substituted | Palmitoyllipoteichoic acid (n=24), linked, unsubstituted + 24 UDP-N-acetylglucosamine <-> Palmitoyllipoteichoic acid (n=24), linked, N-acetyl-D-glucosamine + 24 UDP | cytosol | 2.7.8.- | CDA80583.1 | -
methionyl aminopeptidase | gly-pro-L + H2O -> L-Proline + Glycine | cytosol | - | CDA79847.1 | -
3-Hydroxyoctodecanoyl-ACP:NADP+ oxidoreductase | 3-Oxooctodecanoyl-ACP + NADPH + H+ <-> 3-Hydroxyoctodecanoyl-ACP + NADP | cytosol | 1.1.1.0 | CDA80557.1 | -
pyruvate ferredoxin oxidoreductase | Reducedferredoxin + CO2 + Acetyl-CoA + H+ <-> Pyruvate + Oxidizedferredoxin + CoA | cytosol | 1.2.7.1 | CDA80417.1 | -
pyruvate carboxylase | H2O + ATP + CO2 + Pyruvate -> ADP + Phosphate + Oxaloacetate + 2 H+ | cytosol | - | - | -
isopentadecanoyl-Diacylglycerol kinase | 1,2-Diisopentadecanoyl-sn-glycerol + ATP <-> 1,2-diisopentadecanoyl-sn-glycerol 3-phosphate + ADP | cytosol | 2.7.1.107 | CDA80525.1 | -
isopentadecanoyl-phosphatidate cytidylyltransferase | CTP + 1,2-diisopentadecanoyl-sn-glycerol 3-phosphate -> PPi + H+ + CDP-1,2-diisopentadecanoylglycerol | cytosol | 2.7.7.41 | CDA80537.1 | -
anteisopentadecanoyl-lipoteichoic acid synthesis (n=24), linked, N-acetylglucosamine substituted | Anteisopentadecanoyllipoteichoic acid (n=24), linked, unsubstituted + 24 UDP-N-acetylglucosamine <-> Anteisopentadecanoyllipoteichoic acid (n=24), linked, N-acetyl-D-glucosamine + 24 UDP | cytosol | 2.7.8.- | CDA80583.1 | -
diacylglycerol kinase (n-C18:1) | 1,2-Diacyl-sn-glycerol dioctadec-11-enoyl + ATP <-> 1,2-dioctadec-11-enoyl-sn-glycerol 3-phosphate + ADP | cytosol | 2.7.1.107 | CDA80525.1 | -
CDP-diacylglycerol synthetase (n-C18:1) | CTP + 1,2-dioctadec-11-enoyl-sn-glycerol 3-phosphate -> PPi + H+ + CDP-1,2-dioctadec-11-enoylglycerol | cytosol | 2.7.7.41 | CDA80537.1 | -
diacylglycerol kinase (n-C16:0) | 1,2-Diacyl-sn-glycerol dihexadecanoyl + ATP -> 1,2-dihexadecanoyl-sn-glycerol 3-phosphate + ADP | cytosol | 2.7.1.107 | CDA80525.1 | -
CDP-diacylglycerol synthetase (n-C16:0) | CTP + 1,2-dihexadecanoyl-sn-glycerol 3-phosphate -> PPi + H+ + CDP-1,2-dihexadecanoylglycerol | cytosol | 2.7.7.41 | CDA80537.1 | -
4-methyl-3-oxo-pentanoyl-ACP:NADP+ oxidoreductase | 4-methyl-3-oxo-pentanoyl-ACP + NADPH + H+ <-> 4-methyl-3-hydroxy-pentanoyl-ACP + NADP | cytosol | 1.1.1.0 | CDA80557.1 | -
10-methyl-3-oxo-undecanoyl-ACP:NADP+ oxidoreductase | 10-methyl-3-oxo-undecanoyl-ACP + NADPH + H+ <-> 10-methyl-3-hydroxy-undecanoyl-ACP + NADP | cytosol | 1.1.1.0 | CDA80557.1 | -
5-methyl-3-oxo-hexanoyl-ACP:NADP+ oxidoreductase | 5-methyl-3-oxo-hexanoyl-ACP + NADPH + H+ <-> 5-methyl-3-hydroxy-hexanoyl-ACP + NADP | cytosol | 1.1.1.0 | CDA80557.1 | -
guanylate kinase (GMP:dATP) | GMP + H+ + dATP <-> GDP + dADP | cytosol | - | CDA80310.1 | -
RNA transcription | -> RNA transcription | cytosol | - | (CDA80783.1 or CDA80784.1) and CDA80742.1 and CDA79740.1 and CDA80488.1 and CDA79779.1 and (CDA80783.1 or CDA80784.1) and CDA80205.1 | -
murein D,D-carboxypeptidase (murein5p4p) (periplasm) | two linked disacharide pentapeptide and tetrapeptide murein units (uncrosslinked, middle of chain) + H2O <-> D-Alanine + two linked disacharide tetrapeptide murein units (uncrosslinked, middle of chain) | cytosol | 3.4.16.4 | CDA80157.1 or CDA79822.1 or CDA80102.1 or CDA80243.1 | -
UDP-N-acetylmuramoyl-L-alanyl-D-gamma-glutamyl-meso-2,6-diaminopimelate-D-alanine L,D-carboxypeptidase | UDP-N-acetylmuramoyl-L-alanyl-D-gamma-glutamyl-meso-2,6-diaminopimelate-D-alanine + H2O <-> UDP-N-acetylmuramoyl-L-alanyl-D-gamma-glutamyl-meso-2-6-diaminopimelate + D-Alanine | cytosol | - | CDA80283.1 | -
murein D,D-carboxypeptidase (murein5px4p) (periplasm) | two disacharide linked murein units, pentapeptide crosslinked tetrapeptide (A2pm->D-ala) (middle of chain) + H2O <-> D-Alanine + two disacharide linked murein units, tetrapeptide corsslinked tetrapeptide (A2pm->D-ala) (middle of chain) | cytosol | 3.4.16.4 | CDA80157.1 or CDA79822.1 or CDA80102.1 or CDA80243.1 | -
D-alanine-poly(phosphoribitol) ligase | 45 ATP + 45 D-Alanine + Prenol-45n teichoic acid -> 45 PPi + 45 AMP + 90 H+ + Prenol-45n teichoic acid-alanine substituted | cytosol | 6.1.1.13 | - | -
stearoyl-lipoteichoic acid synthesis (n=24), unlinked, D-alanine substituted | 24 ATP + 24 D-Alanine + Stearoyllipoteichoic acid (n=24), linked, unsubstituted -> 24 PPi + 24 AMP + 48 H+ + Stearoyllipoteichoic acid (n=24), linked, D-alanine substituted | cytosol | - | - | -
murein D,D-endopeptidase (murein4px4p) (periplasm) | two disacharide linked murein units, tetrapeptide corsslinked tetrapeptide (A2pm->D-ala) (middle of chain) + H2O <-> two linked disacharide tetrapeptide murein units (uncrosslinked, middle of chain) | cytosol | - | CDA80157.1 or CDA79822.1 or CDA80102.1 or CDA80243.1 | -
Lysophospholipase L1 (2-acylglycerophosphotidate, n-C14:1) (periplasm) | 1-tetradec-7-enoyl-sn-glycerol 3-phosphate + H2O -> tetradecenoate + 2 H+ + Glycerol-3-phosphate | cytosol | 3.1.1.5 | CDA80192.1 | -
7-methyl-3-oxo-octanoyl-ACP:NADP+ oxidoreductase | 7-methyl-3-oxo-octanoyl-ACP + NADPH + H+ <-> 7-methyl-3-hydroxy-octanoyl-ACP + NADP | cytosol | 1.1.1.0 | CDA80557.1 | -
aminopeptidase | Ala-Leu + H2O -> L-Leucine + L-Alanine | cytosol | 3.4.13.18 | CDA79847.1 | -
Protein biosynthesis | -> Protein biosynthesis | cytosol | - | CDA80780.1 or CDA80785.1 or CDA80777.1 or (CDA80469.1 and CDA80428.1 and CDA79756.1 and CDA80691.1 and CDA80673.1 and CDA80779.1 and CDA79801.1 and CDA80300.1 and CDA79788.1 and CDA79971.1 and CDA79791.1 and CDA80148.1 and CDA80072.1 and CDA79781.1 and CDA80837.1 and (CDA80470.1 or CDA80166.1) and CDA79797.1 and CDA79800.1 and CDA79805.1 and CDA80168.1 and CDA80836.1 and CDA79804.1 and CDA80224.1 and CDA80798.1 and CDA79794.1 and CDA80169.1 and CDA80743.1 and CDA80690.1 and CDA80511.1 and CDA79802.1 and CDA79792.1 and CDA80284.1 and CDA79786.1 and CDA80368.1 and CDA79803.1 and CDA79841.1 and CDA80357.1 and CDA79798.1 and CDA79719.1 and CDA80516.1 and CDA79795.1 and CDA79688.1 and CDA80778.1 and CDA79789.1 and CDA79790.1 and CDA80693.1 and CDA79782.1 and CDA80812.1 and CDA79965.1 and CDA80217.1 and CDA79787.1 and CDA79778.1 and CDA80383.1 and CDA79874.1 and CDA80810.1 and CDA80811.1 and CDA79966.1 and CDA79780.1 and CDA79799.1 and CDA80076.1 and CDA80298.1 and CDA79793.1) | -
14-methyl-3-oxo-pentadecanoyl-ACP:NADP+ oxidoreductase | 14-methyl-3-oxo-pentadecanoyl-ACP + NADPH + H+ <-> 14-methyl-3-hydroxy-pentadecanoyl-ACP + NADP | cytosol | 1.1.1.0 | CDA80557.1 | -
6-methyl-3-oxo-octanoyl-ACP:NADP+ oxidoreductase | 6-methyl-3-oxo-octanoyl-ACP + NADPH + H+ <-> 6-methyl-3-hydroxy-octanoyl-ACP + NADP | cytosol | 1.1.1.0 | CDA80557.1 | -
N-Acetyl-D-glucosamine(anhydrous)N-Acetylmuramyl-tripeptide amidase | N-Acetyl-D-glucosamine(anhydrous)N-Acetylmuramyl-tripeptide + H2O <-> L-alanine-D-glutamate-meso-2,6-diaminoheptanedioate + N-Acetyl-D-glucosamine(anhydrous)N-Acetylmuramic acid | cytosol | - | CDA80844.1 | -
anhydrous-N-Acetylmuramyl-tripeptide amidase | 1,6-anhydrous-N-Acetylmuramyl-tripeptide + H2O <-> 1,6-anhydrous-N-Acetylmuramate + L-alanine-D-glutamate-meso-2,6-diaminoheptanedioate | cytosol | - | CDA80844.1 | -
anhydrous-N-Acetylmuramyl-tetrapeptide amidase | 1,6-anhydrous-N-Acetylmuramyl-tetrapeptide + H2O <-> L-alanine-D-glutamate-meso-2,6-diaminoheptanedioate-D-alanine + 1,6-anhydrous-N-Acetylmuramate | cytosol | - | CDA80844.1 | -
N-Acetyl-D-glucosamine(anhydrous)N-Acetylmuramyl-tetrapeptide amidase | N-Acetyl-D-glucosamine(anhydrous)N-Acetylmuramyl-tetrapeptide + H2O <-> L-alanine-D-glutamate-meso-2,6-diaminoheptanedioate-D-alanine + N-Acetyl-D-glucosamine(anhydrous)N-Acetylmuramic acid | cytosol | - | CDA80844.1 | -
12-methyl-3-oxo-tetra-decanoyl-ACP:NADP+ oxidoreductase | 12-methyl-3-oxo-tetra-decanoyl-ACP + NADPH + H+ <-> 12-methyl-3-hydroxy-tetra-decanoyl-ACP + NADP | cytosol | 1.1.1.0 | CDA80557.1 | -
isohexadecanoyl-Diacylglycerol kinase | 1,2-Diisohexadecanoyl-sn-glycerol + ATP -> ADP + 1,2-diisohexadecanoyl-sn-glycerol 3-phosphate | cytosol | 2.7.1.107 | CDA80525.1 | -
isohexadecanoyl-phosphatidate cytidylyltransferase | CTP + 1,2-diisohexadecanoyl-sn-glycerol 3-phosphate -> PPi + H+ + CDP-1,2-diisohexadecanoylglycerol | cytosol | 2.7.7.41 | CDA80537.1 | -
Lysophospholipase L2 (2-acylglycerophosphoglycerol, n-C14:1) | 2-Acyl-sn-glycero-3-phosphoglycerol tetradec-7-enoyl + H2O -> H+ + Glycerophosphoglycerol + tetradecenoate | cytosol | 3.1.1.5 | CDA80192.1 | -
diacylglycerol kinase (n-C18:0) | 1,2-Diacyl-sn-glycerol dioctadecanoyl + ATP -> ADP + 1,2-dioctadecanoyl-sn-glycerol 3-phosphate | cytosol | 2.7.1.107 | CDA80525.1 | -
CDP-diacylglycerol synthetase (n-C18:0) | 1,2-dioctadecanoyl-sn-glycerol 3-phosphate + CTP -> CDP-1,2-dioctadecanoylglycerol + PPi + H+ | cytosol | 2.7.7.41 | CDA80537.1 | -
14-methyl-3-oxo-hexa-decanoyl-ACP:NADP+ oxidoreductase | 14-methyl-3-oxo-hexa-decanoyl-ACP + NADPH + H+ <-> 14-methyl-3-hydroxy-hexa-decanoyl-ACP + NADP | cytosol | 1.1.1.0 | CDA80557.1 | -
11-methyl-3-oxo-dodecanoyl-ACP:NADP+ oxidoreductase | 11-methyl-3-oxo-dodecanoyl-ACP + NADPH + H+ <-> 11-methyl-3-hydroxy-dodecanoyl-ACP + NADP | cytosol | 1.1.1.0 | CDA80557.1 | -
15-methyl-3-oxo-hexa-decanoyl-ACP:NADP+ oxidoreductase | 15-methyl-3-oxo-hexa-decanoyl-ACP + NADPH + H+ <-> 15-methyl-3-hydroxy-hexa-decanoyl-ACP + NADP | cytosol | 1.1.1.0 | CDA80557.1 | -
isoheptadecanoyl-Diacylglycerol kinase | 1,2-Diisoheptadecanoyl-sn-glycerol + ATP <-> 1,2-diisoheptadecanoyl-sn-glycerol 3-phosphate + ADP | cytosol | 2.7.1.107 | CDA80525.1 | -
isoheptadecanoyl-phosphatidate cytidylyltransferase | CTP + 1,2-diisoheptadecanoyl-sn-glycerol 3-phosphate -> PPi + H+ + CDP-1,2-diisoheptadecanoylglycerol | cytosol | 2.7.7.41 | CDA80537.1 | -
teichuronic acid (n=45), unlinked, GalNAc-GlcA repeated | 45 UDP-N-acetyl-D-galactosamine + 45 UDPglucuronate <-> teichuronic acid (GlcA + GalNac, 45 repeating unit) + 45 UDP + 45 UMP | cytosol | - | CDA80230.1 | -
isopentadecanoyl-lipoteichoic acid synthesis (n=24), linked, N-acetylglucosamine substituted | Isopentadecanoyllipoteichoic acid (n=24), linked, unsubstituted + 24 UDP-N-acetylglucosamine <-> Isopentadecanoyllipoteichoic acid (n=24), linked, N-acetyl-D-glucosamine + 24 UDP | cytosol | 2.7.8.- | CDA80583.1 | -
anteisopentadecanoyl-Diacylglycerol kinase | 1,2-Dianteisopentadecanoyl-sn-glycerol + ATP <-> ADP + 1,2-dianteisopentadecanoyl-sn-glycerol 3-phosphate | cytosol | 2.7.1.107 | CDA80525.1 | -
anteisopentadecanoyl-phosphatidate cytidylyltransferase | 1,2-dianteisopentadecanoyl-sn-glycerol 3-phosphate + CTP -> PPi + H+ + CDP-1,2-dianteisopentadecanoylglycerol | cytosol | 2.7.7.41 | CDA80537.1 | -
9-methyl-3-oxo-decanoyl-ACP:NADP+ oxidoreductase | 9-methyl-3-oxo-decanoyl-ACP + NADPH + H+ <-> 9-methyl-3-hydroxy-decanoyl-ACP + NADP | cytosol | 1.1.1.0 | CDA80557.1 | -
Lysophospholipase L2 (2-acylglycerophosphoethanolamine, n-C14:1) | 2-Acyl-sn-glycero-3-phosphoethanolamine tetradec-7-enoyl + H2O -> H+ + Glycerophosphoethanolamine + tetradecenoate | cytosol | 3.1.1.5 | CDA80192.1 | -
Lysophospholipase L1 (2-acylglycerophosphoethanolamine, n-C18:0) (periplasm) | H2O + H+ + L-2-Lysophosphatidylethanolamine -> Glycerophosphoethanolamine + ocdca | cytosol | 3.1.1.5 | CDA80192.1 | -
isohexadecanoyl-lipoteichoic acid synthesis (n=24), linked, N-acetylglucosamine substituted | Isohexadecanoyllipoteichoic acid (n=24), linked, unsubstituted + 24 UDP-N-acetylglucosamine <-> Isohexadecanoyllipoteichoic acid (n=24), linked, N-acetyl-D-glucosamine + 24 UDP | cytosol | 2.7.8.- | CDA80583.1 | -
Lysophospholipase L2 (2-acylglycerophosphotidate, n-C14:1) | 2-tetradec-7-enoyl-sn-glycerol 3-phosphate + H2O -> 2 H+ + Glycerol-3-phosphate + tetradecenoate | cytosol | 3.1.1.5 | CDA80192.1 | -
murein D,D-endopeptidase (murein4px4px4p) (periplasm) | three disacharide linked murein units (tetrapeptide crosslinked tetrapeptide (A2pm->D-ala) & tetrapeptide corsslinked tetrapeptide (A2pm->D-ala)) (middle of chain) + H2O <-> three disacharide linked murein units (tetrapeptide crosslinked tetrapeptide (A2pm->D-ala), one uncrosslinked tetrapaptide) (middle of chain) | cytosol | - | CDA80157.1 or CDA79822.1 or CDA80102.1 or CDA80243.1 | -
diacylglycerol kinase (n-C12:0) | 1,2-Diacyl-sn-glycerol didodecanoyl + ATP -> ADP + 1,2-didodecanoyl-sn-glycerol 3-phosphate | cytosol | 2.7.1.107 | CDA80525.1 | -
CDP-diacylglycerol synthetase (n-C12:0) | 1,2-didodecanoyl-sn-glycerol 3-phosphate + CTP -> CDP-1,2-didodecanoylglycerol + PPi + H+ | cytosol | 2.7.7.41 | CDA80537.1 | -
6-methyl-3-oxo-heptanoyl-ACP:NADP+ oxidoreductase | 6-methyl-3-oxo-heptanoyl-ACP + NADPH + H+ <-> 6-methyl-3-hydroxy-heptanoyl-ACP + NADP | cytosol | 1.1.1.0 | CDA80557.1 | -
adenylate kinase (Inorganic triphosphate) | Triphosphate + AMP <-> ADP + PPi | cytosol | - | CDA79784.1 | -
8-methyl-3-oxo-decanoyl-ACP:NADP+ oxidoreductase | 8-methyl-3-oxo-decanoyl-ACP + NADPH + H+ <-> 8-methyl-3-hydroxy-decanoyl-ACP + NADP | cytosol | 1.1.1.0 | CDA80557.1 | -
4-methyl-3-oxo-hexanoyl-ACP:NADP+ oxidoreductase | 4-methyl-3-oxo-hexanoyl-ACP + NADPH + H+ <-> 4-methyl-3-hydroxy-hexanoyl-ACP + NADP | cytosol | 1.1.1.0 | CDA80557.1 | -
myristoyl-lipoteichoic acid synthesis (n=24), linked, N-acetylglucosamine substituted | Myristoyllipoteichoic acid (n=24), linked, unsubstituted + 24 UDP-N-acetylglucosamine <-> Myristoyllipoteichoic acid (n=24), linked, N-acetyl-D-glucosamine + 24 UDP | cytosol | 2.7.8.- | CDA80583.1 | -
isotetradecanoyl-Diacylglycerol kinase | 1,2-Diisotetradecanoyl-sn-glycerol + ATP <-> ADP + 1,2-diisotetradecanoyl-sn-glycerol 3-phosphate | cytosol | 2.7.1.107 | CDA80525.1 | -
isotetradecanoyl-phosphatidate cytidylyltransferase | 1,2-diisotetradecanoyl-sn-glycerol 3-phosphate + CTP -> PPi + H+ + CDP-1,2-diisotetradecanoylglycerol | cytosol | 2.7.7.41 | CDA80537.1 | -
10-methyl-3-oxo-dodecanoyl-ACP:NADP+ oxidoreductase | 10-methyl-3-oxo-dodecanoyl-ACP + NADPH + H+ <-> 10-methyl-3-hydroxy-dodecanoyl-ACP + NADP | cytosol | 1.1.1.0 | CDA80557.1 | -
12-methyl-3-oxo-tridecanoyl-ACP:NADP+ oxidoreductase | 12-methyl-3-oxo-tridecanoyl-ACP + NADPH + H+ <-> 12-methyl-3-hydroxy-tridecanoyl-ACP + NADP | cytosol | 1.1.1.0 | CDA80557.1 | -
isotetradecanoyl-lipoteichoic acid synthesis (n=24), linked, N-acetylglucosamine substituted | Isotetradecanoyllipoteichoic acid (n=24), linked, unsubstituted + 24 UDP-N-acetylglucosamine <-> Isotetradecanoyllipoteichoic acid (n=24), linked, N-acetyl-D-glucosamine + 24 UDP | cytosol | 2.7.8.- | CDA80583.1 | -
diacylglycerol kinase (n-C14:0) | 1,2-Diacyl-sn-glycerol ditetradecanoyl + ATP -> ADP + 1,2-ditetradecanoyl-sn-glycerol 3-phosphate | cytosol | 2.7.1.107 | CDA80525.1 | -
CDP-diacylglycerol synthetase (n-C14:0) | 1,2-ditetradecanoyl-sn-glycerol 3-phosphate + CTP -> PPi + H+ + CDP-1,2-ditetradecanoylglycerol | cytosol | 2.7.7.41 | CDA80537.1 | -
diacylglycerol kinase (n-C16:1) | 1,2-Diacyl-sn-glycerol dihexadec-9-enoyl + ATP -> ADP + 1,2-dihexadec-9-enoyl-sn-glycerol 3-phosphate | cytosol | 2.7.1.107 | CDA80525.1 | -
CDP-diacylglycerol synthetase (n-C16:1) | 1,2-dihexadec-9-enoyl-sn-glycerol 3-phosphate + CTP -> PPi + H+ + CDP-1,2-dihexadec-9-enoylglycerol | cytosol | 2.7.7.41 | CDA80537.1 | -
rxn04132 | 5-Hydroxyisourate + H2O -> CO2 + H+ + (R)-Allantoin | cytosol | - | - | -
rxn04133 | H2O + 5-Hydroxyisourate -> Allantoin + CO2 + H+ | cytosol | - | - | -
RXN-13329 | Glyoxalate + NH3 -> Iminoglycine + H2O | cytosol | - | - | -
rxn12008 | all-trans-Heptaprenyl diphosphate + Isopentenyldiphosphate -> Farnesylfarnesylgeraniol + PPi + H+ | cytosol | 2.5.1.- | - | -
O-Succinylbenzoyl-CoA 1,4-dihydroxy-2-naphthoate-lyase | Succinylbenzoyl-CoA -> CoA + 1-4-Dihydroxy-2-naphthoate | cytosol | 4.1.3.36 | - | -
TECA4S | H2O + 30 UDP-glucose + 30 UDP-N-acetyl-D-galactosamine -> 30 UDP + 30 H+ + 30 UMP + tcam | cytosol | - | - | -
protoporphyrinogen oxidase (anaerobic) | 3 Succinate + Protoporphyrin -> 3 Fumarate + ProtoporphyrinogenIX | cytosol | 1.3.3.4 | - | -
Hydrogen sulfide oxidation | H2S + 2 O2 -> Sulfate + H+ | cytosol | - | - | -
Ferrocytochrome-c:oxygen oxidoreductase | 4 Cytochrome c2+ + O2 + 4 H+ -> 4 Cytochrome c3+ + 2 H2O | cytosol | 1.7.2.1, 1.9.3.1 | - | -
Biotin synthase | Dethiobiotin + H2O + ATP + 2 NAD + H2S -> 2 NADH + PPi + AMP + 3 H+ + BIOT | cytosol | - | - | -
stearoyl-UDP-glucosyltransferase (monoglucosyl) | UDP-glucose + 1,2-Diacyl-sn-glycerol dioctadecanoyl -> Monoglucosyl-1,2 distearoylglycerol + UDP | cytosol | - | - | -
stearoyl-UDP-glucosyltransferase (diglucosyl) | UDP-glucose + Monoglucosyl-1,2 distearoylglycerol -> UDP + Diglucosyl-1,2 distearoylglycerol | cytosol | - | - | -
stearoyl-lipoteichoic acid synthesis (n=24), linked, unsubstituted | 24 CDPglycerol + Diglucosyl-1,2 distearoylglycerol -> 24 CMP + 24 H+ + Stearoyllipoteichoic acid (n=24), linked, unsubstituted | cytosol | 2.7.8.12 | - | -
stearoyl-lipoteichoic acid synthesis (n=24), linked, N-acetylglucosamine substituted | Stearoyllipoteichoic acid (n=24), linked, unsubstituted + 24 UDP-N-acetylglucosamine <-> Stearoyllipoteichoic acid (n=24), linked, N-acetyl-D-glucosamine + 24 UDP | cytosol | 2.7.8.- | CDA80583.1 | -
stearoyl-lipoteichoic acid synthesis (n=24), linked, glucose substituted | 24 UDP-glucose + Stearoyllipoteichoic acid (n=24), linked, unsubstituted -> 24 UDP + Stearoyllipoteichoic acid (n=24), linked, glucose substituted | cytosol | 2.4.1.52 | - | -
2-succinyl-6-hydroxy-2,4-cyclohexadiene-1-carboxylate synthase | 4-Oxobutanoate + Isochorismate -> SHCHC + Pyruvate | cytosol | - | - | -
nitrite Reductase (Menaquinole-8, periplasm) | 2 H2O + NH3 + 3 Menaquinone 8 -> 3 Menaquinol 8 + 2 H+ + Nitrite | cytosol | - | - | -
nitrite Reductase (Ubiquinole-8, periplasm) | Nitrite + 3 Ubiquinol-8 + 2 H+ -> 2 H2O + NH3 + 3 Ubiquinone-8 | cytosol | - | - | -
Adenosine 3',5'-bisphosphate 3'-phosphohydrolase | H2O + Adenosine 3-5-bisphosphate -> Phosphate + AMP | cytosol | 3.1.3.7 | - | -
D-glucose-6-phosphate aldose-ketose-isomerase | D-glucose-6-phosphate -> D-fructose-6-phosphate | cytosol | 5.3.1.9 | - | -
CDP-glycerol:poly(glycerophosphate) glycerophosphotransferase | 45 CDPglycerol + N-Acetyl-beta-D-mannosaminyl-1,4-N-acetyl-D- glucosaminyldiphosphoundecaprenol -> 45 CMP + 45 H+ + Prenol-45n teichoic acid | cytosol | 2.7.8.12 | - | -
Poly(glycerol-phosphate) alpha-glucosyltransferase | 45 UDP-glucose + Prenol-45n teichoic acid -> 45 UDP + Prenol-45n teichoic acid-glucose substituted | cytosol | 2.4.1.52 | - | -
XyrA | Xylitol + NAD(P)+ -> (+)-xylose + H+ + NADH-P-OR-NOP | cytosol | 1.1.1.307 | - | -
rxn46630_c0 | (+)-xylose -> Xylose | cytosol | - | - | -
RXN-7678 | NADP + Chlorophyll b -> NADPH + O2 + 7(1)-Hydroxychlorophyll a | cytosol | - | - | -
Maltodextrin phosphorylase (maltopentaose) | Maltotetraose + Glucose-1-phosphate -> Maltopentaose + Phosphate | cytosol | - | - | -
alpha-amylase | Maltopentaose -> Amylose | cytosol | - | - | -
1,4-alpha-glucan branching enzyme | Amylose -> Glycogen | cytosol | 2.4.1.18 | - | -
glucan 1,4-alpha-glucosidase | H2O + Glycogen -> D-Glucose + glycogen(n-1) | cytosol | - | - | -
Maltodextrin glucosidase (maltotetraose) | D-Glucose + Amylotriose -> H2O + Maltotetraose | cytosol | - | - | -
1,4-alpha-glucan-branching enzyme | Phosphate + Glycogen -> Glucose-1-phosphate + glycogen(n-1) | cytosol | - | - | -
alpha-D-Glucose-1-phosphate:alpha-D-glucose-1-phosphate 4-alpha-D-glucosyltransferase (dephosphorylating) | H2O + 2 Glucose-1-phosphate -> 2 Phosphate + Maltose | cytosol | 2.4.1.139 | - | -